Nucleotide interconversion in Escherichia coli 2720900
Subsystem of AGORA2 Escherichia coli 2720900, a genome-scale metabolic model of Escherichia coli 2720900, version 2.01. It holds 86 reactions and 72 genes.

1. 2,3-Cyclic UMP 3-nucleotidohydrolase, EC 3.1.4.16
   2,3-cyclic UMP(1-) + H2O → 3-UMP(2-) + H+  (cytosol)
   Genes: EC2720900_RS02040

2. 2,3-Cyclic CMP 3-nucleotidohydrolase, EC 3.1.4.16
   2,3-Cyclic CMP + H2O → 3-cmp + H+  (cytosol)
   Genes: EC2720900_RS02040

3. 2,3-Cyclic AMP 3-nucleotidohydrolase, EC 3.1.4.16
   2,3-Cyclic AMP + H2O → 3-AMP(2-) + H+  (cytosol)
   Genes: EC2720900_RS02040

4. 2,3-Cyclic GMP 3-nucleotidohydrolase, EC 3.1.4.16
   2,3-Cyclic GMP + H2O → 3-GMP + H+  (cytosol)
   Genes: EC2720900_RS02040

5. Adenylate Kinase, EC 2.7.4.3
   AMP + ATP ⇌ 2 ADP  (cytosol)
   Genes: 1116120.3.743_17.peg

6. Adentylate Kinase (GTP), EC 2.7.4.10, 2.7.4.4
   AMP + GTP ⇌ ADP + GDP  (cytosol)
   Genes: 1116120.3.743_17.peg

7. Adenylate Cyclase, EC 4.6.1.1
   ATP → 3,5-cyclic AMP(1-) + Diphosphate  (cytosol)
   Genes: (EC2720900_RS04255 or WP_000281681.1 or EC2720900_RS08240) or (EC2720900_RS08240 or WP_000281681.1 or EC2720900_RS04255)

8. 3, 5-Cyclic-Nucleotide Phosphodiesterase, EC 3.1.4.17, 3.1.4.53
   3,5-cyclic AMP(1-) + H2O → AMP + H+  (cytosol)
   Genes: EC2720900_RS08335

9. ADPribose Diphosphatase, EC 3.6.1.13
   ADPribose + H2O → AMP + 2 H+ + alpha-D-Ribose 5-phosphate  (cytosol)
   Genes: WP_000917117.1 or EC2720900_RS08325

10. AMP nucleosidase, EC 3.2.2.4
   AMP + H2O → Adenine + alpha-D-Ribose 5-phosphate  (cytosol)
   Genes: EC2720900_RS13815 or WP_001060257.1

11. adenine deaminase, EC 3.5.4.2
   Adenine + H2O + H+ → Hypoxanthine + Ammonium  (cytosol)
   Genes: EC2720900_RS05520 or WP_001065695.1

12. hypoxanthine dehydrogenase, EC 1.17.1.4
   H2O + Hypoxanthine + NAD+ → H+ + NADH + Xanthine  (cytosol)
   Genes: EC2720900_RS22435 or EC2720900_RS09370 or EC2720900_RS09365 or EC2720900_RS09360

13. Purine-Nucleoside Phosphorylase (Xanthosine), EC 2.4.2.-, 2.4.2.1
   phosphate + xanthosine ⇌ alpha-D-Ribose 1-phosphate + Xanthine  (cytosol)
   Genes: EC2720900_RS24320 or WP_000224877.1

14. Purine-Nucleoside Phosphorylase (Adenosine), EC 2.4.2.1
   Adenosine + phosphate ⇌ Adenine + alpha-D-Ribose 1-phosphate  (cytosol)
   Genes: EC2720900_RS24320 or WP_000224877.1

15. Ap4A hydrolase, EC 3.6.1.41
   P(1),P(4)-bis(5-adenosyl) tetraphosphate(4-) + H2O → 2 ADP + 2 H+  (cytosol)
   Genes: EC2720900_RS23990

16. 3, 5-Bisphosphate Nucleotidase, EC 3.1.3.7, 3.1.3.97
   H2O + adenosine 3,5-bismonophosphate(4-) → AMP + phosphate  (cytosol)
   Genes: EC2720900_RS02035

17. 3,5-Cyclic-nucleotide 5-nucleotidohydrolase
   3,5-Cyclic nucleotide + H2O ⇌ Nucleoside 5-phosphate  (cytosol)
   Genes: EC2720900_RS08335

18. ATPcytidine 5-Phosphotransferase, EC 2.7.1.213, 2.7.1.48
   ATP + Cytidine → ADP + CMP + H+  (cytosol)
   Genes: EC2720900_RS13245 or WP_001295424.1 or (EC2720900_RS09755 or WP_000808376.1)

19. cytidine kinase (GTP), EC 2.7.1.213, 2.7.1.48
   Cytidine + GTP → CMP + GDP + H+  (cytosol)
   Genes: EC2720900_RS13245 or WP_001295424.1 or (EC2720900_RS09755 or WP_000808376.1)

20. Cytidylate Kinase (CMP), EC 2.7.4.14, 2.7.4.25
   ATP + CMP ⇌ ADP + CDP  (cytosol)
   Genes: WP_000125016.1 or EC2720900_RS19190

21. adenylate kinase (CTP)
   AMP + CTP ⇌ ADP + CDP  (cytosol)
   Genes: 1116120.3.743_17.peg

22. Nucleoside-Diphosphate Kinase (ATP:CDP), EC 2.7.4.6
   ATP + CDP ⇌ ADP + CTP  (cytosol)
   Genes: EC2720900_RS11095 or WP_001696558.1

23. dCTP deaminase, EC 3.5.4.13
   CTP + H2O + H+ → Ammonium + UTP  (cytosol)
   Genes: WP_001234767.1 or EC2720900_RS13250

24. CTP Synthase (NH3), EC 6.3.4.2
   ATP + Ammonium + UTP → ADP + CTP + 2 H+ + phosphate  (cytosol)
   Genes: EC2720900_RS09870 or (EC2720900_RS07640 or WP_000207685.1)

25. ribonucleoside-triphosphate reductase (CTP), EC 1.17.4.2
   CTP + Reduced thioredoxin → dCTP + H2O + Oxidized thioredoxin  (cytosol)
   Genes: EC2720900_RS01935

26. adenylate kinase (dCTP)
   AMP + dCTP ⇌ ADP + dCDP  (cytosol)
   Genes: 1116120.3.743_17.peg

27. Cytidylate Kinase (dCMP), EC 2.7.4.13, 2.7.4.14, 2.7.4.25
   ATP + dCMP ⇌ ADP + dCDP  (cytosol)
   Genes: WP_000125016.1 or EC2720900_RS19190

28. Nucleoside-Diphosphate Kinase (ATP:dCDP), EC 2.7.4.6
   ATP + dCDP ⇌ ADP + dCTP  (cytosol)
   Genes: EC2720900_RS11095 or WP_001696558.1

29. dCTP deaminase, EC 3.5.4.13
   dCTP + H2O + H+ → dUTP + Ammonium  (cytosol)
   Genes: EC2720900_RS13250 or WP_001234767.1

30. adenylate kinase (dUTP)
   AMP + dUTP ⇌ ADP + dUDP  (cytosol)
   Genes: 1116120.3.743_17.peg

31. Nucleoside-Diphosphate Kinase (ATP:dUDP), EC 2.7.4.6
   ATP + dUDP ⇌ ADP + dUTP  (cytosol)
   Genes: EC2720900_RS11095 or WP_001696558.1

32. ATP:dUMP Phosphotransferase, EC 3.2.1.18
   ATP + dUMP ⇌ ADP + dUDP  (cytosol)
   Genes: EC2720900_RS04575 or WP_001295237.1 or EC2720900_RS02755

33. UTPcytidine 5-phosphotransferase, EC 2.7.1.48
   Cytidine + UTP → CMP + H+ + UDP  (cytosol)
   Genes: EC2720900_RS13245 or WP_001295424.1 or (WP_000808376.1 or EC2720900_RS09755)

34. Nucleoside-Diphosphate Kinase (ATP:UDP), EC 2.7.4.6
   ATP + UDP ⇌ ADP + UTP  (cytosol)
   Genes: 1116120.3.3030_16.peg

35. ribonucleoside-triphosphate reductase (UTP), EC 1.17.4.2
   Reduced thioredoxin + UTP → dUTP + H2O + Oxidized thioredoxin  (cytosol)
   Genes: EC2720900_RS01935

36. Uridine triphosphate:AMP phosphotransferase, EC 2.7.4.10
   AMP + UTP ⇌ ADP + UDP  (cytosol)
   Genes: 1116120.3.743_17.peg

37. Ribonucleoside-Diphosphate Reductase (CDP), EC 1.17.4.1
   CDP + Reduced thioredoxin → dCDP + H2O + Oxidized thioredoxin  (cytosol)
   Genes: EC2720900_RS12435 or (EC2720900_RS10480 and EC2720900_RS10470 and EC2720900_RS10475) or EC2720900_RS12440

38. Deoxyguanylate Kinase (dGMP:ATP), EC 2.7.4.12, 2.7.4.13, 2.7.4.8
   ATP + dGMP ⇌ ADP + dGDP  (cytosol)
   Genes: (EC2720900_RS02755 or WP_001295237.1 or EC2720900_RS04575) or (WP_001295237.1 or EC2720900_RS04575 or EC2720900_RS02755)

39. adenylate kinase (dGTP)
   AMP + dGTP ⇌ ADP + dGDP  (cytosol)
   Genes: 1116120.3.743_17.peg

40. Nucleoside-Diphosphate Kinase (ATP:dGDP), EC 2.7.4.6
   ATP + dGDP ⇌ ADP + dGTP  (cytosol)
   Genes: EC2720900_RS11095 or WP_001696558.1

41. Nucleoside triphosphate tripolyhydrolase, EC 3.1.5.1
   dGTP + H2O → Deoxyguanosine + triphosphate(5-)  (cytosol)
   Genes: WP_000057094.1

42. adenylate kinase (Inorganic triphosphate), EC 2.7.4.3
   AMP + triphosphate(5-) ⇌ ADP + Diphosphate  (cytosol)
   Genes: EC2720900_RS21525 or WP_001220233.1

43. Deoxyuridine Kinase (ATP:Deoxyuridine), EC 2.7.1.145, 2.7.1.21
   ATP + Deoxyuridine → ADP + dUMP + H+  (cytosol)
   Genes: (WP_000068079.1 or EC2720900_RS17740) or WP_001173673.1

44. Thymidylate Synthase, EC 2.1.1.45
   dUMP + 5,10-Methylenetetrahydrofolate → 7,8-Dihydrofolate + dTMP  (cytosol)
   Genes: 1116120.3.3346_20.peg

45. DTMP Kinase, EC 2.7.4.12, 2.7.4.13, 2.7.4.9
   ATP + dTMP → ADP + dTDP  (cytosol)
   Genes: EC2720900_RS18300 or WP_001257000.1

46. adenylate kinase (dTTP)
   AMP + dTTP ⇌ ADP + dTDP  (cytosol)
   Genes: 1116120.3.743_17.peg

47. Nucleoside-Diphosphate Kinase (ATP:dTDP), EC 2.7.4.6
   ATP + dTDP ⇌ ADP + dTTP  (cytosol)
   Genes: EC2720900_RS11095 or WP_001696558.1

48. Deoxyuridine Phosphorylase, EC 2.4.2.1, 2.4.2.2, 2.4.2.3, 2.4.2.4
   Deoxyuridine + phosphate ⇌ 2-Deoxy-D-ribose 1-phosphate + uracil  (cytosol)
   Genes: EC2720900_RS24320 or WP_000224877.1

49. guanosine-5-triphosphate,3-diphosphate diphosphatase, EC 3.6.1.40
   Guanosine 3-diphosphate 5-triphosphate + H2O → H+ + phosphate + Guanosine 3,5-bis(diphosphate)  (cytosol)
   Genes: EC2720900_RS04395 or WP_001299253.1

50. guanosine-3,5-bis(diphosphate) 3-diphosphatase, EC 3.1.7.2
   H2O + Guanosine 3,5-bis(diphosphate) → GDP + Diphosphate  (cytosol)
   Genes: EC2720900_RS04565 or EC2720900_RS09850

51. Inosine hydrolase, EC 3.2.2.8
   H2O + Inosine → Hypoxanthine + D-ribose  (cytosol)
   Genes: EC2720900_RS12770 or EC2720900_RS24110

52. Nucleoside-Diphosphate Kinase (ATP:GDP), EC 2.7.4.6
   ATP + GDP ⇌ ADP + GTP  (cytosol)
   Genes: EC2720900_RS11095 or WP_001696558.1

53. Nucleoside-Diphosphate Kinase (ATP:DIDP), EC 2.7.4.6
   ATP + dIDP ⇌ ADP + dITP(4-)  (cytosol)
   Genes: WP_001696558.1

54. ATP:nucleoside-phosphate phosphotransferase
   ATP + Nucleoside phosphate ⇌ ADP + Nucleoside diphosphate  (cytosol)
   Genes: EC2720900_RS02755 or WP_001295237.1 or EC2720900_RS04575

55. 5-Nucleotidase (dAMP), EC 3.1.3.5, 3.1.3.89
   dAMP(2-) + H2O → 2-deoxyadenosine + phosphate  (cytosol)
   Genes: EC2720900_RS21495

56. Deoxyadenosine Deaminase, EC 3.5.4.4
   2-deoxyadenosine + H2O + H+ → Deoxyinosine + Ammonium  (cytosol)
   Genes: EC2720900_RS15600 or WP_000567469.1

57. 5-Nucleotidase (AMP), EC 3.1.3.5
   AMP + H2O → Adenosine + phosphate  (cytosol)
   Genes: EC2720900_RS21495

58. Adenosine Kinase, EC 2.7.1.20, 2.7.1.74
   Adenosine + ATP → ADP + AMP + H+  (cytosol)
   Genes: EC2720900_RS23740 or WP_001269527.1

59. 5-Nucleotidase (dGMP), EC 3.1.3.5, 3.1.3.89
   dGMP + H2O → Deoxyguanosine + phosphate  (cytosol)
   Genes: EC2720900_RS21495

60. 3, 5-Cyclic-Nucleotide Phosphodiesterase, EC 3.1.4.17, 3.1.4.35
   3,5-cyclic GMP(1-) + H2O → GMP + H+  (cytosol)
   Genes: EC2720900_RS08335

61. Guanylate Kinase (GMP:ATP), EC 2.7.4.8
   ATP + GMP ⇌ ADP + GDP  (cytosol)
   Genes: (EC2720900_RS02755 or WP_001295237.1 or EC2720900_RS04575) or (EC2720900_RS02755 or WP_001295237.1 or EC2720900_RS04575)

62. guanylate kinase (GMPdATP), EC 2.7.4.8
   dATP + GMP ⇌ dADP + GDP  (cytosol)
   Genes: EC2720900_RS02755 or EC2720900_RS04575 or WP_001295237.1

63. adenylate kinase (dATP)
   AMP + dATP ⇌ ADP + dADP  (cytosol)
   Genes: 1116120.3.743_17.peg

64. Nucleoside-Diphosphate Kinase (ATP:dADP), EC 2.7.4.6
   ATP + dADP ⇌ ADP + dATP  (cytosol)
   Genes: EC2720900_RS11095 or WP_001696558.1

65. ATP:AMP Phosphotransferase Ec:2.7.4.11
   ATP + dAMP(2-) ⇌ ADP + dADP  (cytosol)
   Genes: WP_001220233.1 or EC2720900_RS21525

66. GMP Reductase, EC 1.7.1.7
   GMP + 2 H+ + NADPH → IMP + NADP+ + Ammonium  (cytosol)
   Genes: 1116120.3.244.peg

67. Adenylosuccinate Synthase, EC 6.3.4.4
   L-aspartate + GTP + IMP → N6-(1,2-Dicarboxyethyl)-AMP + GDP + 2 H+ + phosphate  (cytosol)
   Genes: 1116120.3.4894.peg

68. IMP Dehydrogenase, EC 1.1.1.205
   H2O + IMP + NAD+ → H+ + NADH + Xanthosine 5-phosphate  (cytosol)
   Genes: 1116120.3.3018_19.peg

69. GMP Synthase, EC 6.3.5.2
   ATP + L-glutamine + H2O + Xanthosine 5-phosphate → AMP + L-glutamate + GMP + 2 H+ + Diphosphate  (cytosol)
   Genes: 1116120.3.3019_17.peg

70. 5-Nucleotidase (GMP), EC 3.1.3.5
   GMP + H2O → Guanosine + phosphate  (cytosol)
   Genes: EC2720900_RS21495

71. Guanosine ribohydrolase, EC 3.2.2.1
   Guanosine + H2O → Guanine + D-ribose  (cytosol)
   Genes: EC2720900_RS24110 or EC2720900_RS12770

72. guanosine kinase, EC 2.7.1.73
   ATP + Guanosine → ADP + GMP + H+  (cytosol)
   Genes: EC2720900_RS21510

73. Guanosine Aminohydrolase, EC 3.5.4.15
   Guanosine + H2O + H+ ⇌ Ammonium + xanthosine  (cytosol)
   Genes: EC2720900_RS13435

74. Xanthosine hydrolase, EC 3.2.2.8
   H2O + xanthosine → D-ribose + Xanthine  (cytosol)
   Genes: EC2720900_RS24110 or EC2720900_RS12770

75. 5-Nucleotidase (XMP), EC 3.1.3.5
   H2O + Xanthosine 5-phosphate → phosphate + xanthosine  (cytosol)
   Genes: EC2720900_RS21495

76. Ribonucleoside-Diphosphate Reductase (ADP), EC 1.17.4.1
   ADP + Reduced thioredoxin → dADP + H2O + Oxidized thioredoxin  (cytosol)
   Genes: EC2720900_RS12435 or (EC2720900_RS10475 and EC2720900_RS10470 and EC2720900_RS10480) or EC2720900_RS12440

77. Ribonucleoside-Diphosphate Reductase (GDP), EC 1.17.4.1
   GDP + Reduced thioredoxin → dGDP + H2O + Oxidized thioredoxin  (cytosol)
   Genes: EC2720900_RS12435 or (EC2720900_RS10480 and EC2720900_RS10470 and EC2720900_RS10475) or EC2720900_RS12440

78. Ribonucleoside-Diphosphate Reductase (UDP), EC 1.17.4.1
   Reduced thioredoxin + UDP → dUDP + H2O + Oxidized thioredoxin  (cytosol)
   Genes: EC2720900_RS12435 or (EC2720900_RS10475 and EC2720900_RS10480 and EC2720900_RS10470) or EC2720900_RS12440

79. ribonucleoside-triphosphate reductase (ATP), EC 1.17.4.2
   ATP + Reduced thioredoxin → dATP + H2O + Oxidized thioredoxin  (cytosol)
   Genes: EC2720900_RS01935

80. ribonucleoside-triphosphate reductase (GTP), EC 1.17.4.2
   GTP + Reduced thioredoxin → dGTP + H2O + Oxidized thioredoxin  (cytosol)
   Genes: EC2720900_RS01935

81. Sulfate Adenylyltransferase, EC 2.7.7.4
   ATP + H+ + sulfate → 5-adenylyl sulfate(2-) + Diphosphate  (cytosol)
   Genes: 1116120.3.3246_9.peg or 1116120.3.3247_10.peg

82. Adenylyl-Sulfate Kinase, EC 2.7.1.25
   5-adenylyl sulfate(2-) + ATP → ADP + H+ + Phosphoadenosine phosphosulfate  (cytosol)
   Genes: 1116120.3.3245.peg

83. Thymidine Kinase (ATP:Thymidine), EC 2.7.1.145, 2.7.1.21
   ATP + Thymidine → ADP + dTMP + H+  (cytosol)
   Genes: (WP_000068079.1 or EC2720900_RS17740) or WP_001173673.1

84. UMP Kinase, EC 2.7.4.14, 2.7.4.22, 2.7.4.4
   ATP + UMP ⇌ ADP + UDP  (cytosol)
   Genes: (EC2720900_RS21525 or WP_001220233.1) or (EC2720900_RS02755 or EC2720900_RS04575 or WP_001295237.1)

85. ITPcytidine 5-phosphotransferase, EC 2.7.4.14
   Cytidine + ITP(3-) → CMP + H+ + IDP(3-)  (cytosol)
   Genes: (EC2720900_RS19190 or WP_000125016.1) or (EC2720900_RS09755 or WP_000808376.1)

86. Nucleoside-Diphosphate Kinase (ATP:IDP), EC 2.7.4.6
   ATP + IDP(3-) ⇌ ADP + ITP(3-)  (cytosol)
   Genes: EC2720900_RS11095 or WP_001696558.1